One subsystem of 1353.8 (emmamglass/PATHGENN), a genome-scale metabolic model of Enterococcus gallinarum: 5 reactions and 17 genes.
The model file names no subsystems; reactions are grouped by the subsystem or pathway that their identifiers have in BiGG, VMH, KEGG or MetaCyc, so a group may be only a fragment of its pathway.
Gene identifiers with a prefix, such as bao:BAMF_2926, appear to be sequence matches in KEGG and can belong to other species.

- Ethylnitronate + O2 + FMNH2 + H+ <=> FMN + Acetaldehyde + Nitrite + H2O in the cytosol. ethylnitronate:oxygen 2-oxidoreductase (nitrite-forming) (EC 1.13.12.16), encoded by bao:BAMF_2926 or cdb:CDBH8_1365 or abut:Ami103574_14870 or amij:EQM06_11510.
- 3 NADH + 4 H+ + Nitrite => NH4OH + H2O + 3 NAD in the cytosol. ammonium-hydroxide:NADP+ oxidoreductase (EC 1.7.1.4), encoded by cace:CACET_c02780 or amim:MIM_c09430 or spib:G8759_08950.
- Carbamate + ATP <=> ADP + Carbamoylphosphate in the cytosol. ATP:carbamate phosphotransferase (EC 2.7.2.2), encoded by ega:AL523_13520 or ega:AL523_00045 or carc:NY10_818 or ega:AL523_13525 or csto:CGC58_04905 or ega:AL523_03625 or haxi:HAALTHF_04080n or ega:AL523_17310.
- R-CN + 2 H2O <=> NH3 + Carboxylic acid in the cytosol. Nitrile aminohydrolase (EC 3.5.5.1, 3.5.5.2, 3.5.5.5), encoded by gms:SOIL9_79060.
- N2 + 16 H2O + 16 ATP + 8 Reducedferredoxin <=> H2 + 16 ADP + 16 Phosphate + 2 NH3 + 6 H+ + 8 Oxidizedferredoxin in the cytosol. reduced ferredoxin:dinitrogen oxidoreductase (ATP-hydrolysing) (EC 1.18.6.1), encoded by cthm:CFE_2295.

Subsystem: Nitrogen metabolism